One subsystem of AGORA2 Acinetobacter baumannii Naval 83, a genome-scale metabolic model of Acinetobacter baumannii Naval 83, version 2.01: 5 reactions and 4 genes.

reaction | equation | compartment | EC | gene rule | PMID
L-Arabinonate hydro-lyase | L-Arabinonate <=> 2-Dehydro-3-deoxy-L-pentonate + H2O | cytosol | 4.2.1.25 | ACINNAV83_RS05520 | -
galactarate dehydratase | D-Galactarate => 5-Dehydro-4-deoxy-D-glucarate + H2O | cytosol | 4.2.1.42 | ACINNAV83_RS06395 | -
5-Dehydro-4-deoxy-D-glucarate hydro-lyase (decarboxylating), irreversible | 5-Dehydro-4-deoxy-D-glucarate + H+ => 2,5-Dioxopentanoate + CO2 + H2O | cytosol | - | ACINNAV83_RS06380 | -
glucarate dehydratase | D-glucarate(2-) => 5-Dehydro-4-deoxy-D-glucarate + H2O | cytosol | 4.2.1.40 | ACINNAV83_RS06385 | -
D-glucarate hydro-lyase | D-glucarate(2-) => 2-Dehydro-3-deoxy-D-glucarate + H2O | cytosol | 4.2.1.40 | ACINNAV83_RS06385 | -

Genes: ACINNAV83_RS05520, ACINNAV83_RS06380, ACINNAV83_RS06395, ACINNAV83_RS06385

Subsystem: Ascorbate and aldarate metabolism